Phenylalanine metabolism in Bacillus thuringiensis serovar kurstaki str T03a001
Subsystem of AGORA2 Bacillus thuringiensis serovar kurstaki str T03a001, a genome-scale metabolic model of Bacillus thuringiensis serovar kurstaki str T03a001, version 2.01. It holds 12 reactions and 24 genes.

reaction | equation | compartment | EC | gene rule | PMID
3-deoxy-D-arabino-heptulosonate 7-phosphate synthetase | D-Erythrose 4-phosphate + H2O + Phosphoenolpyruvate → 2-Dehydro-3-deoxy-D-arabino-heptonate 7-phosphate + phosphate | cytosol | 4.1.2.15 | unknown genes and (BTHUR0006_RS22270 or BTHUR0006_RS13720) | -
3-dehydroquinate synthase | 2-Dehydro-3-deoxy-D-arabino-heptonate 7-phosphate → 3-Dehydroquinate + phosphate | cytosol | 4.2.3.4 | BTHUR0006_RS07440 | -
3-dehydroquinate dehydratase, irreversible | 3-Dehydroquinate → 3-Dehydroshikimate + H2O | cytosol | 4.2.1.10 | BTHUR0006_RS19950 | -
shikimate dehydrogenase | 3-Dehydroshikimate + H+ + NADPH ⇌ NADP+ + Shikimate | cytosol | 1.1.1.25 | BTHUR0006_RS20400 | -
shikimate kinase | ATP + Shikimate → ADP + H+ + Shikimate 5-phosphate | cytosol | 2.7.1.71 | 527023.3.589_1.peg | -
3-phosphoshikimate 1-carboxyvinyltransferase | Phosphoenolpyruvate + Shikimate 5-phosphate ⇌ 5-O-(1-Carboxyvinyl)-3-phosphoshikimate + phosphate | cytosol | 2.5.1.19 | 527023.3.5035_6.peg | -
chorismate synthase | 5-O-(1-Carboxyvinyl)-3-phosphoshikimate → chorismate + phosphate | cytosol | 4.2.3.5 | 527023.3.3713_9.peg or 527023.3.5032_9.peg | -
chorismate mutase | chorismate → Prephenate | cytosol | 5.4.99.5 | 527023.3.1091_10.peg or 527023.3.5031_10.peg | -
L-arogenate:2-oxoglutarate aminotransferase | L-Arogenate + Oxaloacetate ⇌ L-aspartate + Prephenate | cytosol | 2.6.1.57 | 527023.3.1274_21.peg or 527023.3.160_21.peg or 527023.3.3725_17_20.peg or 527023.3.3725_17_20.peg or 527023.3.3841_16_21.peg or 527023.3.3841_16_21.peg or 527023.3.4123_21.peg or 527023.3.4645_21.peg or 527023.3.4667_21.peg or 527023.3.4788_21.peg or 527023.3.4803_21.peg or 527023.3.5033_17_20.peg or 527023.3.5033_17_20.peg or 527023.3.5182_21.peg | -
prephenate dehydratase | H+ + Prephenate → CO2 + H2O + keto-phenylpyruvate | cytosol | 4.2.1.51 | 527023.3.852_13.peg | -
Phenylalanine Transaminase | 2-Oxoglutarate + L-phenylalanine ⇌ L-glutamate + keto-phenylpyruvate | cytosol | 2.6.1.1, 2.6.1.42, 2.6.1.5, 2.6.1.57, 2.6.1.58, 2.6.1.9 | 527023.3.1274_21.peg or 527023.3.160_21.peg or 527023.3.3725_17_20.peg or 527023.3.3725_17_20.peg or 527023.3.3841_16_21.peg or 527023.3.3841_16_21.peg or 527023.3.4123_21.peg or 527023.3.4645_21.peg or 527023.3.4667_21.peg or 527023.3.4788_21.peg or 527023.3.4803_21.peg or 527023.3.5033_17_20.peg or 527023.3.5033_17_20.peg or 527023.3.5182_21.peg | -
Phenylpyruvate:Oxygen Oxidoreductase (Hydroxylating, Decarboxylating) | O2 + keto-phenylpyruvate → 2-Hydroxyphenylacetate + CO2 | cytosol | 1.13.11.27 | BTHUR0006_RS01085 | -